DF (cumbof/muODE): UDP-alpha-D-glucose biosynthesis I
Organism: an organism or community that the file does not name
5 reactions and 2 genes.

- Glucose-1-phosphate <=> D-glucose-6-phosphate in the cytosol. alpha-D-Glucose 1-phosphate 1,6-phosphomutase (EC 5.4.2.2), encoded by CP102279_1_2653.
- Ribose 1-phosphate <=> ribose-5-phosphate in the cytosol. D-Ribose 1,5-phosphomutase (EC 5.4.2.7), encoded by CP102279_1_2653 or CP102279_1_91.
- alpha-D-Hexose 1-phosphate <=> alpha-D-Hexose 6-phosphate in the cytosol. alpha-D-Hexose 1-phosphate 1,6-phosphomutase (EC 5.4.2.2), encoded by CP102279_1_2653.
- Glucose-1-phosphate <=> beta-D-Glucose 6-phosphate in the cytosol. alpha-D-glucose 1,6-phosphomutase (EC 5.4.2.2), encoded by CP102279_1_2653.
- Ribose 1-phosphate <=> alpha-D-Ribose 5-phosphate in the cytosol. D-Ribose 1,5-phosphomutase (EC 5.4.2.7), encoded by CP102279_1_2653 or CP102279_1_91.